# Biosynthesis of nucleotide sugars - Echinicola vietnamensis
KEGG pathway evi01250
Organism: Echinicola vietnamensis (Prokaryotes > Bacteria > Bacteroidota > Echinicola)
Projected from a reference pathway through KEGG orthologs, so not all of it need apply to this organism.
Class: Pathway map

CMP-KDO biosynthesis, ribulose-5P => CMP-KDO (module M00063, complete in this genome)
Step 1: D-Ribulose 5-phosphate => D-Arabinose 5-phosphate. D-Arabinose 5-phosphate <=> D-Ribulose 5-phosphate (R01530, EC 5.3.1.13). Catalysed by arabinose-5-phosphate isomerase: Echvi_0165.
Step 2: D-Arabinose 5-phosphate => 3-Deoxy-D-manno-octulosonate 8-phosphate. 3-Deoxy-D-manno-octulosonate 8-phosphate + Orthophosphate <=> Phosphoenolpyruvate + D-Arabinose 5-phosphate + H2O (R03254, EC 2.5.1.55). Catalysed by 2-dehydro-3-deoxyphosphooctonate aldolase (KDO 8-P synthase): Echvi_2131.
Step 3: 3-Deoxy-D-manno-octulosonate 8-phosphate => 3-Deoxy-D-manno-octulosonate. 3-Deoxy-D-manno-octulosonate 8-phosphate + H2O <=> 3-Deoxy-D-manno-octulosonate + Orthophosphate (R03350, EC 3.1.3.45). Catalysed by 3-deoxy-D-manno-octulosonate 8-phosphate phosphatase (KDO 8-P phosphatase): Echvi_2130.
Step 4: 3-Deoxy-D-manno-octulosonate => CMP-3-deoxy-D-manno-octulosonate. CTP + 3-Deoxy-D-manno-octulosonate <=> Diphosphate + CMP-3-deoxy-D-manno-octulosonate (R03351, EC 2.7.7.38). Catalysed by 3-deoxy-manno-octulosonate cytidylyltransferase (CMP-KDO synthetase): Echvi_3052.

dTDP-L-Rha biosynthesis, Glc-1P => dTDP-L-Rha (module M00793, complete in this genome)
Step 1: D-Glucose 1-phosphate => dTDP-glucose. dTTP + D-Glucose 1-phosphate <=> Diphosphate + dTDP-glucose (R02328, EC 2.7.7.24). Catalysed by glucose-1-phosphate thymidylyltransferase: Echvi_2361.
Step 2: dTDP-glucose => dTDP-4-oxo-6-deoxy-D-glucose. dTDP-glucose <=> dTDP-4-oxo-6-deoxy-D-glucose + H2O (R06513, EC 4.2.1.46). Catalysed by dTDP-glucose 4,6-dehydratase: Echvi_2329.
Step 3: dTDP-4-oxo-6-deoxy-D-glucose <=> dTDP-4-dehydro-beta-L-rhamnose (R06514, EC 5.1.3.13). Catalysed by dTDP-4-dehydrorhamnose 3,5-epimerase: Echvi_1151.
Step 4: dTDP-4-dehydro-beta-L-rhamnose => dTDP-L-rhamnose. dTDP-L-rhamnose + NADP+ <=> dTDP-4-dehydro-beta-L-rhamnose + NADPH + H+ (R02777, EC 1.1.1.133). Catalysed by dTDP-4-dehydrorhamnose reductase: Echvi_1746.

UDP-GalNAcA biosynthesis, UDP-GlcNAc => UDP-GalNAcA (module M01036, complete in this genome)
Step 1: UDP-N-acetyl-alpha-D-glucosamine => UDP-N-acetyl-2-amino-2-deoxy-D-glucuronate. UDP-N-acetyl-alpha-D-glucosamine + 2 NAD+ + H2O <=> UDP-N-acetyl-2-amino-2-deoxy-D-glucuronate + 2 NADH + 2 H+ (R00421, EC 1.1.1.136). Catalysed by UDP-N-acetyl-D-glucosamine/UDP-N-acetyl-D-galactosamine dehydrogenase: Echvi_4400, Echvi_4406.
Step 2: UDP-N-acetyl-2-amino-2-deoxy-D-glucuronate <=> UDP-N-acetyl-D-galactosaminuronic acid (R08706, EC 5.1.3.45). Catalysed by UDP-N-acetylglucosamine/UDP-N-acetyl-alpha-D-glucosaminouronate 4-epimerase: Echvi_4409.
Step 3: From the substrate of step 1: UDP-N-acetyl-alpha-D-glucosamine <=> UDP-N-acetyl-D-galactosamine (R00418, EC 5.1.3.7). Catalysed by UDP-N-acetylglucosamine/UDP-N-acetyl-alpha-D-glucosaminouronate 4-epimerase: Echvi_4409.
Step 4: UDP-N-acetyl-D-galactosamine => UDP-N-acetyl-D-galactosaminuronic acid. UDP-N-acetyl-D-galactosamine + 2 NAD+ + H2O <=> UDP-N-acetyl-D-galactosaminuronic acid + 2 NADH + 2 H+ (R06894, EC 1.1.1.-). Catalysed by UDP-N-acetyl-D-glucosamine/UDP-N-acetyl-D-galactosamine dehydrogenase: Echvi_4400, Echvi_4406.

GDP-L-Col biosynthesis, GDP-Man => GDP-L-Col (module M01017, complete in this genome)
Step 1: GDP-mannose => GDP-4-dehydro-6-deoxy-D-mannose. GDP-mannose <=> GDP-4-dehydro-6-deoxy-D-mannose + H2O (R00888, EC 4.2.1.47). Catalysed by GDPmannose 4,6-dehydratase: Echvi_4398.
Step 2: GDP-4-dehydro-6-deoxy-D-mannose => GDP-4-dehydro-3,6-dideoxy-alpha-D-mannose. Reaction R11409. No gene is listed for this step.
Step 3: GDP-4-dehydro-3,6-dideoxy-alpha-D-mannose => GDP-beta-L-colitose. GDP-beta-L-colitose + NAD+ <=> GDP-4-dehydro-3,6-dideoxy-alpha-D-mannose + NADH + H+ (R10420, EC 1.1.1.356). Catalysed by GDP-L-colitose synthase: Echvi_4397. Alternatively: GDP-beta-L-colitose + NADP+ <=> GDP-4-dehydro-3,6-dideoxy-alpha-D-mannose + NADPH + H+ (R10421, EC 1.1.1.356). Catalysed by GDP-L-colitose synthase: Echvi_4397.

GDP-Man biosynthesis, Fru-6P => GDP-Man (module M01000, complete in this genome)
Step 1: D-Fructose 6-phosphate <=> D-Mannose 6-phosphate. D-Mannose 6-phosphate <=> D-Fructose 6-phosphate (R00772, EC 5.3.1.8). Catalysed by mannose-6-phosphate isomerase: Echvi_3907.
Step 2: D-Mannose 6-phosphate <=> D-Mannose 1-phosphate (R01818, EC 5.4.2.8). Catalysed by phosphomannomutase: Echvi_1178.
Step 3: D-Mannose 1-phosphate => GDP-mannose. GTP + D-Mannose 1-phosphate <=> Diphosphate + GDP-mannose (R00885, EC 2.7.7.13). Catalysed by mannose-1-phosphate guanylyltransferase: Echvi_0164, Echvi_3798, Echvi_4408.

UDP-Gal biosynthesis, Gal => UDP-Gal (module M00554, complete in this genome)
Step 1: alpha-D-Galactose => alpha-D-Galactose 1-phosphate. ATP + alpha-D-Galactose <=> ADP + alpha-D-Galactose 1-phosphate (R01092, EC 2.7.1.6). Catalysed by galactokinase: Echvi_0696.
Step 2: alpha-D-Galactose 1-phosphate => UDP-alpha-D-galactose. UDP-glucose + alpha-D-Galactose 1-phosphate <=> D-Glucose 1-phosphate + UDP-alpha-D-galactose (R00955, EC 2.7.7.12). Catalysed by UDPglucose--hexose-1-phosphate uridylyltransferase: Echvi_0695.

UDP-GlcA/GalA biosynthesis, UDP-Glc => UDP-GlcA => UDP-GalA (module M00999, complete in this genome)
Step 1: UDP-glucose => UDP-glucuronate. UDP-glucose + H2O + 2 NAD+ <=> UDP-glucuronate + 2 NADH + 2 H+ (R00286, EC 1.1.1.22). Catalysed by UDPglucose 6-dehydrogenase: Echvi_3786, Echvi_4404, Echvi_4410.
Step 2: UDP-glucuronate <=> UDP-D-galacturonate (R01385, EC 5.1.3.6). Catalysed by UDP-glucuronate 4-epimerase: Echvi_2328, Echvi_3804.

UDP-MurNAc biosynthesis, Fru-6P => UDP-MurNAc (module M00995, partly present)
Step 1: D-Fructose 6-phosphate => D-Glucosamine 6-phosphate. L-Glutamine + D-Fructose 6-phosphate <=> L-Glutamate + D-Glucosamine 6-phosphate (R00768, EC 2.6.1.16). Catalysed by glutamine---fructose-6-phosphate transaminase (isomerizing): Echvi_1524.
Step 2: D-Glucosamine 6-phosphate => alpha-D-Glucosamine 1-phosphate. Reaction R02060. No gene is listed for this step.
Step 3: alpha-D-Glucosamine 1-phosphate => N-Acetyl-alpha-D-glucosamine 1-phosphate. Reaction R05332. No gene is listed for this step.
Step 4: N-Acetyl-alpha-D-glucosamine 1-phosphate => UDP-N-acetyl-alpha-D-glucosamine. Reaction R00416. No gene is listed for this step.
Step 5: UDP-N-acetyl-alpha-D-glucosamine => UDP-N-acetyl-3-(1-carboxyvinyl)-D-glucosamine. Phosphoenolpyruvate + UDP-N-acetyl-alpha-D-glucosamine <=> UDP-N-acetyl-3-(1-carboxyvinyl)-D-glucosamine + Orthophosphate (R00660, EC 2.5.1.7). Catalysed by UDP-N-acetylglucosamine 1-carboxyvinyltransferase: Echvi_0294.
Step 6: UDP-N-acetyl-3-(1-carboxyvinyl)-D-glucosamine => UDP-N-acetylmuramate. UDP-N-acetylmuramate + NAD+ <=> UDP-N-acetyl-3-(1-carboxyvinyl)-D-glucosamine + NADH + H+ (R03191, EC 1.3.1.98). Catalysed by UDP-N-acetylmuramate dehydrogenase: Echvi_2977. Alternatively: UDP-N-acetylmuramate + NADP+ <=> UDP-N-acetyl-3-(1-carboxyvinyl)-D-glucosamine + NADPH + H+ (R03192, EC 1.3.1.98). Catalysed by UDP-N-acetylmuramate dehydrogenase: Echvi_2977.

UDP-Glc biosynthesis, Glc => UDP-Glc (module M00549, partly present)
Step 1: alpha-D-Glucose => alpha-D-Glucose 6-phosphate. ATP + alpha-D-Glucose <=> ADP + alpha-D-Glucose 6-phosphate (R01786, EC 2.7.1.2). Catalysed by glucokinase: Echvi_3311, Echvi_3420, Echvi_3894. Alternatively: Polyphosphate + alpha-D-Glucose <=> Polyphosphate + alpha-D-Glucose 6-phosphate (R02189, EC 2.7.1.63). Catalysed by polyphosphate glucokinase: Echvi_1909.
Step 2: alpha-D-Glucose 6-phosphate => D-Glucose 1-phosphate. D-Glucose 1-phosphate <=> alpha-D-Glucose 6-phosphate (R00959, EC 5.4.2.2). Catalysed by phosphoglucomutase: Echvi_2982.
Step 3: D-Glucose 1-phosphate => UDP-glucose. Reaction R00289. No gene is listed for this step.

Further reactions
CDP-4-dehydro-6-deoxy-D-glucose => CDP-4-dehydro-3,6-dideoxy-D-glucose. CDP-4-dehydro-3,6-dideoxy-D-glucose + NAD+ + H2O <=> CDP-4-dehydro-6-deoxy-D-glucose + NADH + H+ (R03391, EC 1.17.1.1). Catalysed by CDP-4-dehydro-6-deoxyglucose reductase, E1: Echvi_4396.
CDP-4-dehydro-6-deoxy-D-glucose => CDP-4-dehydro-3,6-dideoxy-D-glucose. CDP-4-dehydro-3,6-dideoxy-D-glucose + NADP+ + H2O <=> CDP-4-dehydro-6-deoxy-D-glucose + NADPH + H+ (R03392, EC 1.17.1.1). Catalysed by CDP-4-dehydro-6-deoxyglucose reductase, E1: Echvi_4396.
UDP-N-acetyl-2-amino-2-deoxy-D-glucuronate => UDP-2-acetamido-2-deoxy-alpha-D-ribo-hex-3-uluronate. UDP-N-acetyl-2-amino-2-deoxy-D-glucuronate + NAD+ <=> UDP-2-acetamido-2-deoxy-alpha-D-ribo-hex-3-uluronate + NADH + H+ (R10140, EC 1.1.1.335). Catalysed by UDP-N-acetyl-2-amino-2-deoxyglucuronate dehydrogenase: Echvi_3098.
1,6-Anhydro-N-acetyl-beta-muramate => N-Acetylmuramic acid 6-phosphate. ATP + 1,6-Anhydro-N-acetyl-beta-muramate + H2O <=> ADP + N-Acetylmuramic acid 6-phosphate (R12755, EC 2.7.1.170). Catalysed by anhydro-N-acetylmuramic acid kinase: Echvi_0859.
UDP-glucuronate => UDP-D-xylose. UDP-glucuronate <=> UDP-D-xylose + CO2 (R01384, EC 4.1.1.35). Catalysed by UDP-glucuronate decarboxylase: Echvi_3799.
myo-Inositol => D-Glucuronate. myo-Inositol + Oxygen <=> D-Glucuronate + H2O (R01184, EC 1.13.99.1). Catalysed by inositol oxygenase: Echvi_3389.
UDP-N-acetyl-alpha-D-glucosamine <=> UDP-N-acetyl-D-mannosamine (R00420, EC 5.1.3.14). Catalysed by UDP-N-acetylglucosamine 2-epimerase (non-hydrolysing): Echvi_1489.
UDP-glucose <=> UDP-alpha-D-galactose (R00291, EC 5.1.3.2). Catalysed by UDP-glucose 4-epimerase: Echvi_1472.
alpha-D-Glucose 6-phosphate <=> D-Fructose 6-phosphate (R13199, EC 5.3.1.9). Catalysed by glucose-6-phosphate isomerase: Echvi_4036.
D-Fructose => D-Fructose 6-phosphate. ATP + D-Fructose <=> ADP + D-Fructose 6-phosphate (R00760, EC 2.7.1.4). Catalysed by fructokinase: Echvi_2804.

Modules complete in this genome
CMP-KDO biosynthesis, ribulose-5P => CMP-KDO (M00063)
UDP-Gal biosynthesis, Gal => UDP-Gal (M00554)
dTDP-L-Rha biosynthesis, Glc-1P => dTDP-L-Rha (M00793)
UDP-GalNAcA biosynthesis, UDP-GlcNAc => UDP-GalNAcA (M01036)
UDP-GlcA/GalA biosynthesis, UDP-Glc => UDP-GlcA => UDP-GalA (M00999)
GDP-L-Col biosynthesis, GDP-Man => GDP-L-Col (M01017)
GDP-Man biosynthesis, Fru-6P => GDP-Man (M01000)
